One subsystem of Path2Models BMID000000140299, a genome-scale metabolic model of Legionella pneumophila (strain Corby): 4 reactions and 2 genes.
The model assigns no subsystems; reactions are grouped by the KEGG pathway of their KEGG reaction, so a group may be only a fragment of its pathway. Arrows are two-way because the pipeline did not curate directions.

reaction | equation | compartment | EC | gene rule | PMID
protein N6-(octanoyl)lysine:sulfur sulfurtransferase | 2 5'-deoxyadenosine + 2 L-methionine zwitterion + a [lipoyl-carrier protein] N6-lipoyl-L-lysine <=> 2 S-adenosyl-L-methionine + Protein N6-(octanoyl)lysine + 2 a sulfur acceptor | intracellular | 2.8.1.8 | LPC_2548 | -
octanoyl-[acp]:protein N6-octanoyltransferase | apoprotein + octanoyl-[acyl-carrier protein] <=> Protein N6-(octanoyl)lysine + holo-[acyl-carrier protein] | intracellular | 2.3.1.181 | LPC_0931 | -
lipoyl-[acp]:protein N6-lipoyltransferase | holo-[acyl-carrier protein] + a [lipoyl-carrier protein] N6-lipoyl-L-lysine <=> Lipoyl-[acp] + apoprotein | intracellular | 2.3.1.181 | LPC_0931 | -
octanoyl-[acp]:sulfur sulfurtransferase | 2 5'-deoxyadenosine + 2 L-methionine zwitterion + Lipoyl-[acp] <=> 2 S-adenosyl-L-methionine + 2 a sulfur acceptor + octanoyl-[acyl-carrier protein] | intracellular | 2.8.1.8 | LPC_2548 | -

Subsystem: Lipoic acid metabolism